One subsystem of Results_IEM_Recon3DStar (opencobra/COBRA.papers), a genome-scale metabolic model of Homo sapiens: 1208 reactions and 3 genes.

reaction | equation | compartment | EC | gene rule | PMID
Generic Human Biomass Reaction | 20.6508 H2O [cytosol] + 20.7045 ATP [cytosol] + 0.385872 L-Glutamate [cytosol] + 0.352607 L-Aspartate [cytosol] + 0.036117 GTP [cytosol] + 0.505626 L-Alanine [cytosol] + 0.279425 L-Asparagine [cytosol] + 0.046571 L-Cysteine [cytosol] + 0.325996 L-Glutamine [cytosol] + 0.538891 Glycine [cytosol] + 0.392525 L-Serine [cytosol] + 0.31269 L-Threonine [cytosol] + 0.592114 L-Lysine [cytosol] + 0.35926 L-Arginine [cytosol] + 0.153018 L-Methionine [cytosol] + 0.023315 Phosphatidylinositol (homo sapiens) [cytosol] + 0.039036 CTP [cytosol] + 0.154463 Phosphatidylcholine (homo sapiens) [cytosol] + 0.055374 Phosphatidylethanolamine (homo sapiens) [cytosol] + 0.020401 Chsterol c [cytosol] + 0.002914 Phosphatidylglycerol (homo sapiens) [cytosol] + 0.011658 Cardiolipin (homo sapiens) [cytosol] + 0.009898 DGTP [nucleus] + 0.009442 DCTP [nucleus] + 0.013183 DATP [nucleus] + 0.053446 UTP [cytosol] + 0.013091 DTTP [nucleus] + 0.275194 D-Glucose 6-phosphate [cytosol] + 0.126406 L-Histidine [cytosol] + 0.159671 L-Tyrosine [cytosol] + 0.286078 L-Isoleucine [cytosol] + 0.545544 L-Leucine [cytosol] + 0.013306 L-Tryptophan [cytosol] + 0.259466 L-Phenylalanine [cytosol] + 0.412484 L-Proline [cytosol] + 0.005829 Phosphatidylserine (homo sapiens) [cytosol] + 0.017486 Sphingomyelin (homo sapiens) [cytosol] + 0.352607 L-Valine [cytosol] → 20.6508 H+ [cytosol] + 20.6508 ADP [cytosol] + 20.6508 Phosphate [cytosol] | several | - | - | -
Biomass maintenance reaction without replication precursors | 20.6508 H2O + 20.7045 ATP + 0.38587 L-Glutamate + 0.35261 L-Aspartate + 0.036117 GTP + 0.50563 L-Alanine + 0.27942 L-Asparagine + 0.046571 L-Cysteine + 0.326 L-Glutamine + 0.53889 Glycine + 0.39253 L-Serine + 0.31269 L-Threonine + 0.59211 L-Lysine + 0.35926 L-Arginine + 0.15302 L-Methionine + 0.023315 Phosphatidylinositol (homo sapiens) + 0.039036 CTP + 0.15446 Phosphatidylcholine (homo sapiens) + 0.055374 Phosphatidylethanolamine (homo sapiens) + 0.020401 Chsterol c + 0.002914 Phosphatidylglycerol (homo sapiens) + 0.011658 Cardiolipin (homo sapiens) + 0.053446 UTP + 0.27519 D-Glucose 6-phosphate + 0.12641 L-Histidine + 0.15967 L-Tyrosine + 0.28608 L-Isoleucine + 0.54554 L-Leucine + 0.013306 L-Tryptophan + 0.25947 L-Phenylalanine + 0.41248 L-Proline + 0.005829 Phosphatidylserine (homo sapiens) + 0.017486 Sphingomyelin (homo sapiens) + 0.35261 L-Valine → 20.6508 H+ + 20.6508 ADP + 20.6508 Phosphate | cytosol | - | - | -
Biomass maintenance reaction without replication, transcription, and translation precursors | 20.6508 H2O + 20.7045 ATP + 0.023315 Phosphatidylinositol (homo sapiens) + 0.15446 Phosphatidylcholine (homo sapiens) + 0.055374 Phosphatidylethanolamine (homo sapiens) + 0.020401 Chsterol c + 0.002914 Phosphatidylglycerol (homo sapiens) + 0.011658 Cardiolipin (homo sapiens) + 0.27519 D-Glucose 6-phosphate + 0.005829 Phosphatidylserine (homo sapiens) + 0.017486 Sphingomyelin (homo sapiens) → 20.6508 H+ + 20.6508 ADP + 20.6508 Phosphate | cytosol | - | - | -
Transport of Myo-Inositol 1-Phosphate, Proton Symport | H+ [d] + 1D-myo-Inositol 1-phosphate [d] ⇌ H+ [cytosol] + 1D-myo-Inositol 1-phosphate [cytosol] | several | - | - | 7966417
Demand for ATP, Cytosolic | H2O + ATP → H+ + ADP + Phosphate | cytosol | - | - | -
Alkaline Ceramidase 1 (Acer1) Or Alkaline Ceramidase 3 (Acer3) | H2O + Dihydroceramide (homo sapiens) → Sphinganine C18H40NO2 + Rtotal c | endoplasmic reticulum | 2.7.7.23 | ACER1 or ACER3 | 9603950
Alkaline Ceramidase 2 (Acer2) Or Alkaline Ceramidase 3 (Acer3) | H2O + Ceramide (homo sapiens) → Rtotal c + Sphingosine cytosol | Golgi apparatus | 5.1.3.2 | ACER2 or ACER3 | 11117433
Boundary reactions, nucleus, leaves the system: 13-cis-oxo-retinoic acid; 13-cis-retinoate; DATP; DCTP; DGTP; DTTP; 4 hydroxy retinoic acid; 4-oxo-retonoic acid; 1-alpha,25-Dihydroxyvitamin D3; 4-Aminobutanoate; Sphinganine 1 phosphate C18H39NO5P; Sphingosine 1-phosphate; Ganglioside GM1 (homo sapiens); Gda1 Hs; Phosphatidylinositol-3,5-bisphosphate (Homo sapiens); Retinoate; Biotin.
Boundary reactions, lysosome, leaves the system: Asn X Ser FSLASH Thr l; Ser FSLASH Thr g; Protein-linked serine residue (glycosaminoglycan attachment site); GD3 (homo sapiens).
Boundary reactions, cytosol, leaves the system: Alpha-Tocotrienol; Beta-Tocopherol; 2-keto-3-deoxy-D-glycero-D-galactononic acid; Melanin c; Spermine; yvite; Taurine C2H7NO3S; Lcystin; Anthranilate; Folate; Nicotinamide; pnto_R; L-Ascorbate; Potassium; Phosphatidylethanolamine (homo sapiens); ADPribose 2'-phosphate; 2-Oxoglutarate; Formate; 1D myo Inositol 1 3 4 5 tetrakisphosphate C6H8O18P4; 1D-myo-Inositol 1,3,4-trisphosphate; 1D myo Inositol 1 4 5 trisphosphate C6H9O15P3; 1D-myo-Inositol 1,4-bisphosphate; Phosphatidylcholine (homo sapiens); Menaquinone-10; Menaquinone-11; mqn7; mqn8; Menaquinone-9; D Galactosamine C6H13NO5; N-Acetylmethionine; Myelin Sheath; Nitrite; Tachysterol 3; 6-Hydroxydopamine-Quinone; Phytosphingosine-1-Phosphate; Phosphocreatine; Sodium; 2-Hydroxyhexadecanal; 12-Dehydrocholic acid; 12-Oxodeoxycholic acid; 12oxo-3alpha,7alpha-Dihydroxy-5beta-cholan-24-oic acid; 3-Dehydrochenodeoxychollyc acid; 7oxo-3alpha-hydroxy-5beta-cholan-24-oic acid; 3-Dehydrocholic acid; 3oxo-7alpha,12alpha-Dihydroxy-5beta-cholan-24-oic acid; 3-dehydro-Deoxycholate; 3-dehydro-Lithocholate; 7-Dehydrochenodeoxycholic acid; 7oxo-3alpha-hydroxy-5beta-cholan-24-oic acid; 7-Dehydrocholic acid; 7-Oxodeoxycholic acid; 7oxo-3alpha,12alpha-Dihydroxy-5beta-cholan-24-oic acid; Cholic acid-24glucuronide, CA-24G; Cholic acid 3-sulfate; Chenodeoxycholic acid-24glucuronide, CDCA-24G; Chenodeoxycholic acid-3glucuronide, CDCA-3G; Coprostanol; Deoxycholic acid-24glucuronide, CDA-24G; Deoxycholic acid-3glucuronide, CDA-3G; Deoxycholic acid 3-sulfate; Glycocholic acid 3-sulfate; Glycochenodeoxycholic acid 3-sulfate; Glycodeoxycholic acid 3-sulfate; Glycoursodeoxycholic acid 3-sulfate; Hyocholic acid-24glucuronide, HCA-24G; Hyocholic acid-6glucuronide, HCA-6G; Hyocholic acid; gamma-Muricholate; Isochenodeoxycholic acid; 3beta,7alpha-Dihydroxy-5beta-cholanic acid; Isochenodeoxycholic acid; 3beta,7alpha,12alpha-Trihydroxy-5beta-cholanic acid; Lithocholic acid-24glucuronide, CDCA-24G; Lithocholic acid-3glucuronide, CDCA-3G; Lithocholic acid 3-sulfate; Taurocholic acid 3-sulfate; Taurochenodeoxycholic acid 3-sulfate; Taurodeoxycholic acid 3-sulfate; Taurohyocholic acid; N-(3alpha,6alpha,7alpha-Trihydroxy-5beta-cholan-24-oyl)taurine; Tauroursodeoxycholic acid 3-sulfate; Ursocholic acid; 3alpha,7beta,12alpha-Trihydroxy-5beta-cholan-24-oic acid; 3alpha,7beta,12alpha-Trihydroxy-5beta-cholanic acid; 7beta-Hydroxyisocholic acid; 7-Epicholic acid; Ursodeoxycholic acid 3-sulfate; 5-S-glutathionyl-L-DOPA; 5-S-Cysteinyldopa; 4-S-Glutathionyl-5,6-Dihydroxyindoline; 5,6-indolequinone-2-carboxylate; Indole-5,6-Quinone; 5-S-Cysteinyldopamine; 5-S-glutathionyl-dopamine; Dopaminochrome; 4-Aminobutanoate; Dopamine; Serotonin; Adrenaline; Acetylcholine; Histamine extracellular; 4-Hydroxy-2-quinolinecarboxylic acid; Norepinephrine; Tyramine; L Kynurenine C10H12N2O3.
Boundary reactions, Golgi apparatus, leaves the system: Core5 g; Core7 g; Core8 g; DsT antigen g; GlcNAc-alpha-1,4-Core 2; STn antigen g; T antigen (core 1); GD3 (homo sapiens); Potassium; Sodium.
Boundary reactions, mitochondrion, leaves the system: DATP; DCTP; DGTP; DTTP; Trans 4 Hydroxy L proline C5H9NO3; GD3 (homo sapiens); Thiamin; Cob II alamin C62H88CoN13O14P; 1-alpha,24R,25-Trihydroxyvitamin D2; Biotin.
Boundary reactions, endoplasmic reticulum, leaves the system: Ethanolamine phosphate; 5HPET; Phosphatidylethanolamine (homo sapiens); Palmitoyl-CoA (n-C16:0CoA); Sodium.
Boundary reactions, d, enters the system: 10-Formyltetrahydrofolate; 5-Methyltetrahydrofolate; Heptaglutamyl folate (THF); D-Alanine; Arachidic acid; Arachidonic acid; L-Ascorbate; Alpha-Tocopherol; Beta-Carotene; Choline; Chsterol c; Clupanodonic acid; Creatine cytosol; L-Carnitine; Cervonic acid, C22:6 n-3; Dihomo-gamma-linolenic acid (n-6); Elaidic acid; Guanosine; Oxidized glutathione; Reduced glutathione; Bicarbonate; Hexadecanoate (n-C16:0); Hexadecenoate (n-C16:1); Histamine extracellular; Heptadecanoate C170 C17H33O2; I c; Lcystin; Lignoceric acid; Linoleic acid (all cis C18:2) n-6; Alpha-Linolenic acid, C18:3, n-3; Nicotinamide; Octadecanoate (n-C18:0); Octadecenoate (n-C18:1); Octanoate (n-C8:0); phyQ; Pentadecanoate C150 C15H29O2; All-trans-Retinol; Starch, structure 1 (1,6-{7[1,4-Glc], 4[1,4-Glc]}); 5,6,7,8-Tetrahydrofolate; Tetradecanoate (n-C14:0); Urate C5H4N4O3; Calciol; (+)-Vitamin D3; Xylitol C5H12O5; N-Acetyl-D-mannosamine; Formaldehyde; Spermine C10H30N4; 13Z)-13-docosenoic acid; Behenate, Docosanoate; L-Carnosine; (S)-3-Methyl-2-oxopentanoate; Glycerol 3-phosphate; S-Adenosyl-L-methionine; 11-cis-eicosenoate; Dodecanoate (n-C12:0); Tetradecenoate (n-C14:1); mqn7; 2-Oxobutanoate; Adenosine; L-Asparagine; L-Aspartate; Butyrate (n-C4:0); Cys Gly; Cytidine; Deoxyadenosine; Deoxycytidine; Deoxyguanosine; Fe2+; Iron (Fe3+); D-Galactose; L-Glutamate; H+; H2O; L-Isoleucine; Potassium; L-Leucine; L-Lysine; L-Methionine; Sodium; Nitrite; O2; Ornithine; Phosphate; L-Proline; Riboflavin C17H20N4O6; L-Serine; Sulfate; Thymidine C10H14N2O5; L-Valine; pnto_R; Glycine; L-Cysteine; L-Alanine; L-Histidine; L-Threonine; L-Glutamine; L-Phenylalanine; L-Tyrosine; L-Arginine; Formate; Nicotinate; Acetate; N-Acetyl-D-glucosamine; Citrate; Cytosine; Folate; D-Fructose; Glycerol; Hypoxanthine; Maltose C12H22O11; Putrescine; D-Ribose; Spermidine; Thiamin; L-Tryptophan; Uracil; Xanthine; D-Xylose; Pyridoxine; Pyridoxal; Pyridoxamine; 4-Hydroxybenzoate; Biotin; Lactose C12H22O11; Adenine; Ethanol; Sucrose C12H22O11; Protoheme C34H30FeN4O4; mqn8; Guanine; Lanosterol C30H50O; D-Glucose; D-Sorbitol.
Boundary reactions, d, closed by default: 10-formyltetrahydrofolate-[Glu](5); 10-formyltetrahydrofolate-[Glu](6); 10-formyltetrahydrofolate-[Glu](7); Fatty acid 11-cis-retinol; 13-cis-retinoyl glucuronide; 1 acyl phosphoglycerol; 24R,25-Dihyoxyvitamin D2; 24R,25-Dihydroxyvitamin D3; 25-Hydroxyvitamin D2; 25-Hydroxyvitamin D3; 2 Hydroxybutyrate; 2-Methylcitrate; 3,4-Dihydroxyphenylethyleneglycol; 3,4-Dihydroxy-L-phenylalanine; 3',5'-Cyclic GMP; L-3-Amino-isobutanoate; D-3-Amino-isobutanoate; 3-Methylimidazoleacetic acid; 4-Hydroxyphenylacetate; 4-Methylpentanal; 4-Nitrophenol; 4-Pyridoxate; 5alpha-Dihydrotestosterone; 5alpha-Dihydrotestosterone glucuronide; 5alpha-Dihydrotestosterone sulfate; Pentaglutamyl folate (DHF); 5-Formyltetrahydrofolate; 5-Hydroxy-L-tryptophan; Pentaglutamyl folate (THF); Haxglutamyl folate (DHF); 6 beta hydroxy testosterone; Hexaglutamyl folate (THF); Heptaglutamyl folate (DHF); Fatty acid 9-cis-retinol; L Arabinitol; Acetone; Type IIIA glycolipid; Type IIIAb; Acetylcholine; Sialyl (1,3) sialyl (2,6) galactosylgloboside (homo sapiens); Sialyl (2,3) sialyl (2,6) galactosylgloboside (homo sapiens); 3',8'-LD1; Disialyl galactosylgloboside (homo sapiens); VI3NeuAc-nLc6Cer; ADP; ADPribose 2'-phosphate; Adrenic acid; Adrenaline; 1-alkyl 2-lysoglycerol 3-phosphocholine; Beta-Alanine; Aldstrn c; Andrstrn c; Androsterone glucuronide; Antipyrene c; Alpha-Pinene-oxide; (+)-alpha-Pinene; 20alpha-Hydroxyprogesterone; Aquacob(III)alamin; D-Aspartate; Alpha-Tocotrienol; (R)-3-Hydroxybutanoate; Bilirubin beta-diglucuronide; Bilirubin monoglucuronide; Bilirubin cytosol; Biocyt c; Beta-Tocopherol; CAMP; Cholate c; Chtn c; CMP; Carbon monoxide; Ceramide 1-phosphate; Crtsl c; Corticosterone; Chondroitin sulfate A (GalNAc4S-GlcA) proteoglycan; Chondroitin sulfate B / dermatan sulfate (IdoA2S-GalNAc4S) proteoglycan; Chondroitin sulfate C (GalNAc6S-GlcA) proteoglycan; Chondroitin sulfate D (GlcNAc6S-GlcA2S) proteoglycan; Chondroitin sulfate E (GalNAc4,6diS-GlcA) proteoglycan; Hydrogen cyanide; Diacylglycerol (homo sapiens); Docosa-4,7,10,13,16-pentaenoic acid (n-6); Chenodeoxyglycocholate; Dehydroascorbate; Dehydroepiandrosterone sulfate; 7,8-Dihydrofolate; Digalactosylceramidesulfate; Dmantipyrine c; 2,6 dimethylheptanoyl carnitine; Dopamine; Dopamine 3-O-sulfate; Ebastine c; Hydroxylated ebastine; Eicosatetranoic acid; Estradiol c; 17beta-estradiol 3-glucosiduronic acid; 16-Glucuronide-estriol; Estrone 3-glucosiduronic acid; Estrone 3-sulfate; III3Fuc-nLc6Cer; (Gal)2 (GalNAc)1 (Glc)1 (GlcNAc)1 (LFuc)2 (Cer)1; IV3-a-NeuAc,III3-a-Fuc-nLc4Cer; IV3-a-Neu5Ac,III4-a-Fuc-Lc4Cer; Ley glycolipid; V3Fuc,III3Fuc-nLc6Cer; (Gal)4 (Glc)1 (GlcNAc)3 (LFuc)3 (Cer)1; (Gal)3 (Glc)1 (GlcNAc)2 (LFuc)3 (Cer)1; Leb glycolipid; Lacto-N-fucopentaosyl III ceramide; (Gal)3 (Glc)1 (GlcNAc)1 (LFuc)2 (Cer)1; Fucosyl galactosylgloboside (homo sapiens); L-Fucose; Gal-GlcNAc-Gal globoside (homo sapiens); (Gal)3 (Glc)1 (GlcNAc)1 (LFuc)1 (Cer)1; (Gal)4 (Glc)1 (GlcNAc)2 (LFuc)1 (Cer)1; (Gal)6 (Glc)1 (GlcNAc)3 (LFuc)2 (Cer)1; Gal-Gal-Gal-Gal-Gal-Glc-Cer (homo sapiens); Globoside (homo sapiens); Glycocholate; GD1beta (homo sapiens); GD1c (homo sapiens); GDP; 5 L Glutamyl L alanine; glyc_S; Glycogen, structure 2 (glycogenin-1,6-{7[1,4-Glc], 4[1,4-Glc]}); Glycogen, structure 4 (glycogenin-1,6-{2[1,4-Glc], [1,4-Glc]}); Glycogen, structure 5 (glycogenin-2[1,4-Glc]); GMP; GP1c (homo sapiens); GP1c alpha (homo sapiens); GQ1b (homo sapiens); GQ1balpha (homo sapiens); GT1a (homo sapiens); Hydrogen peroxide; Hyaluronan; Hyaluronan biosynthesis, precursor 1; 4,17 dihydroxy estradiol; Hexacosanoate n C260 C26H51O2; L-Homoserine; Heparan sulfate proteoglycan; IDP C10H11N4O11P2; IMP C10H11N4O8P; Myo-Inositol; Keratan sulfate I; Keratan sulfate I, degradation product 1; Keratan sulfate II (core 2-linked); Keratan sulfate II (core 4-linked); D-Lactate; Leukotriene A4 cytosol; Leukotriene B4(1-).
Boundary reactions, d, closed by default: Leukotriene C4 ER; Leukotriene D4 ER; Leukotriene E4 cytosol; Leukotriene F4 cytosol; Linoelaidic acid (all trans C18:2); Gamma-linolenic acid; Lysophosphatidylcholine (homo sapiens); Monoacylglycerol 2 (homo sapiens); Methanol; 3-mercaptolactate-cysteine disulfide; Methylglyoxal; N-Acetyl-beta-D-glucosaminyl-1,2-alpha-D-mannosyl-1,3-(N-acetyl-beta-D-glucosaminyl-1,2-alpha-D-mannosyl-1,6)-(N-acetyl-beta-D-glucosaminyl-1,4)-beta-D-mannosyl-1,4-N-acetyl-beta-D-glucosaminyl-R; Nicotinamide adenine dinucleotide; Nicotinamide adenine dinucleotide phosphate; Nitric oxide; Norepinephrine; Sulfate derivative of norepinephrine; Nervonic acid; Superoxide anion; 9-O-Acetylated GD3 (homo sapiens); 9-O-Acetylated GT3 (homo sapiens); Oxalate; 1-alkyl 2-acteylglycerol 3-phosphocholine (homo sapiens); Phosphatidylcholine (homo sapiens); Phosphatidylethanolamine (homo sapiens); Phosphatidylglycerol (homo sapiens); Alpha-N-Phenylacetyl-L-glutamine; Phytanic acid; Prgstrn c; Prostaglandin D2; Prostaglandin E1; Prostaglandin E2; Prostaglandin F2alpha; Phosphatidylserine (homo sapiens); Ribitol; Fatty acid retinol; 9-cis-retinol; 11-cis-Retinol; Retinoate; Retinoyl glucuronide; Rtotal c; R total 2 position; R total 3 position; PA6; De-Fuc form of PA6; Sarcosine C3H7NO2; Sl L c; Sphingosylphosphorylcholine (homo sapiens); Sphinganine 1 phosphate C18H39NO5P; Sphingosine 1-phosphate; Serotonin; Starch, structure 2 (1,6-{2[1,4-Glc], [1,4-Glc]}); Stearidonic acid C18:4, n-3; Triacylglycerol (homo sapiens); tagat_D; Taurocholic acid C26H45NO7S; Thiocyanate; Taurochenodeoxycholate; Tetracosahexaenoic acid, n-3; Tetracosapentaenoic acid, n-3; Tetracosapentaenoic acid, n-6; Tetracosatetraenoic acid n-6; Thiamin monophosphate; Thiamin triphosphate C12H16N4O10P3S; Thymine C5H6N2O2; L-Thyroxine; Timnodonic acid C20:5, n-3; Triiodothyronine; Triiodothyronine sulfate; Tststerone c; Testosterone 3-glucosiduronic acid; Tststerones c; Thiosulfate; Thromboxane A2; Tyramine O-sulfate; Tyr-194 of apo-glycogenin protein (primer for glycogen synthesis); UDP C9H11N2O12P2; UMP C9H11N2O9P; Vaccenic acid; W hydroxy testosterone; 19-Hydroxytestosterone; Cholesterol ester; Cholesterol ester (from FULLR2); 7-alpha,24(S)-Dihydroxycholesterol; 7-alpha,25-Dihydroxycholesterol; 7-alpha,27-Dihydroxycholesterol; yvite; 4-Aminobutanal; 2-Amino-4-hydroxy-6-(erythro-1,2,3-trihydroxypropyl)dihydropteridine triphosphate; DGMP C10H12N5O7P; DGTP C10H12N5O13P3; Dihydroxyacetone; Dihydroxyacetone phosphate; DTMP C10H13N2O8P; DTTP C10H13N2O14P3; Flavin adenine dinucleotide oxidized; D-Glucose 1-phosphate; Isomaltose C12H22O11; Hydrosulfide; 4-nitrophenyl phosphate(2-); Dihydroneopterin; 3-Keto-beta-D-galactose; Lactose-6P; Galactosylglycerol; 3-Ketolactose; Gamma-Glutamyl-beta-cyanoalanine; Uroporphyrinogen I(8-); Coproporphyrinogen I; Gamma-Glutamyl-3-aminopropiononitrile; GM2-pool; GM1-pool; Orotate C5H3N2O4; 5-Phospho-alpha-D-ribose 1-diphosphate; Pyridoxal 5'-phosphate; UDPglucose; Sulfite; Prostaglandin H2; Prostaglandin I2; CDP C9H12N3O11P2; DTDP C10H13N2O11P2; L-3-Cyanoalanine; ApoA1; L-Citrulline; Xanthurenic acid; Chitobiose; Chenodeoxycholate; Taurolithocholate; Glycolithocholate; Tauroursodeoxycholate; Glycoursodeoxycholate; Sulfochenodeoxycholate; Lithocholate; Ursodeoxycholate; Sulfoglycolithocholate(2-); 2-[(4R)-4-[(1S,2S,5R,7R,10R,11S,14R,15R)-2,15-dimethyl-5-(sulfonatooxy)tetracyclo[8.7.0.0^{2,7}.0^{11,15}]heptadecan-14-yl]pentanamido]ethane-1-sulfonate; Thromboxane-b2; Prostaglandin A1(1-); Prostaglandin A2; Prostaglandin-b1; Prostaglandin-b2; Prostaglandin C1(1-); Prostaglandin-c2; Prostaglandin E3; Malonyl CoA C24H33N7O19P3S; Arachidyl coenzyme A; Coenzyme A; 3-oxodocosanoyl-CoA(4-); Spermine monoaldehyde; Spermidine monoaldehyde 2; Spermidine dialdehyde; Spermine dialdehyde.
Boundary reactions, d, closed by default: Spermidine monoaldehyde 1; Maltopentaose; Beta-casomorphin; Beta-casomorphin (1-6); Neocasomorphin; Neocasomorphin (1-5); Apelin-13; Apelin (1-12); Maltoheptaose; Maltodecaose; Maltononaose; Cyanosulfurous Acid Anion; Cyanate; 2',3'-Cyclic UMP; 3 UMP C9H11N2O9P; Kinetensin; Ile-Ala-Arg-Arg-His-Pro-Tyr-Phe-Leu; Kinetensin 1-7; Kinetensin 1-8; Neuromedin N; Neuromedin N (1-4); Kinetensin 1-3; Kinetensin 4-8; N-acetyl-seryl-aspartyl-lysyl-proline; N-acetyl-seryl-aspartate; Lysyl-proline; Hypochlorous acid; Nitryl chloride; Gama-CEHC-glucuronide; Gama-carboxyethyl-hydroxychroman; UDPgalactose; Ceramide (homo sapiens); Galactocerebroside (homo sapiens); Alloxan; CDPethanolamine C11H19N4O11P2; 1,2-Diacyl-sn-glycerol (didodecanoyl, n-C12:0); Alpha-CEHC-glucuronide; 3'-carboxy-alpha-chromanol; (5Z,9E,14Z)-(8xi,11R,12S)-11,12-epoxy-8-hydroxyicosa-5,9,14-trienoate; 3-hydroxy butyryl carnitine; 3-hydroxydodecanoylcarnitine; 3-hydroxydecanoylcarnitine; 3-Hydroxyhexadecenoylcarnitine; 3-hydroxyhexadecanoylcarnitine; 3-Hydroxy-Isovaleryl Carnitine; 3-Hydroxyoctadecadienoylcarnitine; 3-Hydroxyoctadecanoyl Carnitine; 3-hydroxy-tetradecanoyl carnitine; 3-Hydroxy Tetradecenoyl-7-Carnitine; 3-Hydroxy Trans7,10-Hexadecadienoyl Carnitine; 3-Hydroxy Trans5,8Tetradecadienoyl Carnitine; Decanoyl Carnitine; Sebacoyl carnitine; decanedioyl carnitin; Dodecanedioyl Carnitine; Hexadecanedioic Acid Mono-L-Carnitine Ester; Malonyl Carnitine; Butyryl carnitine; Succinyl carnitine; Tiglyl carnitine; (E)-2-methylbut-2-enoyl carnitin; Glutaryl Carnitine; Hexanoyl Carnitine; Adipoyl carnitine; 5-Carboxypentanoyl carnitine; Octanoyl carnitine; Suberyl carnitine; octanedioyl carnitine; Lauroyl Carnitine; Docosanedioicacid; Isovaleryl carnitine; Trans 4 Hydroxy L proline C5H9NO3; D-Alanyl-D-alanine; Beta-glucans; Deoxycholate; Beta glucan-glycocholate complex; Beta glucan-taurocholic acid complex; Beta glucan-taurodeoxycholic acid complex; Glycylglycine C4H8N2O3; Glycylsarcosine; Gums; Guar gum-deoxyxholic acid complex; Guar gum-glycocholate complex; Guar gum-taurocholic acid complex; Leucylglycine; Leucylleucine; Pectins; Pectin-deoxycholic acid complex; Pectin-glycocholate complex; Pectin-taurocholic acid complex; Psyllium; Psillium-glycocholic acid complex; Psyllium-taurocholic acid complex; Psyllium-taurodeoxycholic acid complex; S-Sulfo-L-cysteine; Taurodeoxycholate; Cysteamine C2H8NS; Dephospho-CoA; FMN C17H19N4O9P; Hypotaurine; 2-Aminoethanesulfinic acid; Pantetheine 4'-phosphate; Pantetheine; Ubiquinone-10; Ubiquinol-10; 3-(4-Hydroxyphenyl)pyruvate; 3-Methyl-2-oxobutanoate; 4-Methyl-2-oxopentanoate; 5-Methylthioadenosine; 5-Oxoproline; S-Adenosyl-L-homocysteine; 5-Amino-1-(5-Phospho-D-ribosyl)imidazole-4-carboxamide; Anthranilate; N-Carbamoyl-L-aspartate; L-Iduronate; D-Glycerate 2-phosphate; 5-Hydroxyindoleacetate; N-Carbamoyl-beta-alanine; Choline phosphate C5H13NO4P; Creatinine; L-Cystathionine; DCMP C9H12N3O7P; N,N-Dimethylglycine; Ethanolamine phosphate C2H7NO4P; Sn-Glycero-3-phosphocholine; D-Glyceraldehyde; Guanidinoacetate; L-Homocysteine; Isocitrate; 4-Hydroxy-2-quinolinecarboxylic acid; L 2 Aminoadipate C6H10NO4; L Kynurenine C10H12N2O3; Phosphoenolpyruvate; Quinolinate; Xanthosine 5'-phosphate; Xanthosine; 3-Phospho-D-glycerate; 3 Hydroxyanthranilate C7H7NO3; UDP-D-glucuronate; 3 Hydroxy L kynurenine C10H12N2O4; Nicotinate D-ribonucleotide; Orotidine 5'-phosphate; N(omega)-(L-Arginino)succinate; O Acetylcarnitine C9H17NO4; Propionyl-carnitine; Linoelaidyl carnitine; Octadecenoyl carnitine; Stearoylcarnitine; L-Palmitoylcarnitine; Hexadecenoyl carnitine; 3 Methylthiopropionate C4H7O2S; 8,9-EET; 12-Hydroperoxyeicosa-5,8,10,14-tetraenoate; 15-Hydroperoxyeicosatetraenoic acid; 15-Keto-Prostaglandin F2A; 21-Hydroxypregnenolone.
Boundary reactions, d, closed by default: 2 Oxoadipate C6H6O5; 3 4 Hydroxyphenyl lactate C9H9O4; 3-Hydroxy-2-methylpropanoate; 3-Hydroxypropanoate; 3-(3-Hydroxy-Phenyl)Propionate Hydroxy Derivative Glucuronide; 3-Methylhistidine; 3-Ureidoisobutyrate; 4 Acetamidobutanoate C6H10NO3; 4-Trimethylammoniobutanoate; 5,6-Dihydrothymine; 5,6-dihydrouracil; 5HPET; Cholesta-5,7-dien-3beta-ol; Acetyl-Glycine; Acetyl-L-Lysine; N2-Acetyl-L-ornithine; Acetyl-Threonine; Adipic acid; hexane-1,6-dioic acid; 2-Hydroxyadipic Acid; 19-Hydroxyandrost-4-Ene-3,17-Dione; O-Arachidonoyl Ethanolamine; Biliverdin cytosol; (S)-2-Aminobutanoate; N-Acetylmethionine; 13(S)-HPODE(1-); 5(S)-HETE; Prostaglandin J2; Lipoxin A4(1-); Lipoxin B4(1-); Anandamide; 5,6-EET; 11,12-EET; 14,15-EET; 9(10)-EpOME; 12(13)-EpOME; 6-oxo-prostaglandin F1alpha; N-acetyl-L-asparagine; Beta-hydroxy-beta-methylbutyrate; 3-O-methyldopa; 15-deoxy-PGD2; Androsterone Sulfate; 15(S)-HEPE; Leukotriene B5; 14,15-DiHETE; Cortsn r; C12:0-Ethanolamide, Didecanoyl Ethanolamide; Dihomo-Gamma-Linolenoyl Ethanolamide; Docosahexaenoyl Ethanolamide; Docosatetraenoyl Ethanolamide (22:4, Delta 7, 10, 13, 16); Dodecanedioic Acid; Elaidic carnitine; N-Formimidoyl-L-glutamate; Methylmalonate; Heptadecanoyl Thanolamide (C17:0); Hexadecenoyl Ethanolamide, C16:1-Ethanolamide (Delta 9); Hexadecanediocacid; Homogentisate C8H7O4; Homocarnosine; Homocitrulline; Hexanoyl-CoA (n-C6:0CoA); W-carboxy leukotriene B4; W-hydroxyl leukotriene B4; Linoleoyl Ethanolamide; Linoleyl carnitine; L-pipecolic acid; piperidine-2-carboxylic acid; 1-Arachidonoyl Glycerol; 1-Linoleoylglycerol; 1-Oleoylglycerol; 1-Palmitoylglycerol; 1-Stearoylglycerol; mev_R; 1D-myo-Inositol 1-phosphate; N-Acetyl-L-aspartate; N-(omega)-Hydroxyarginine; Oleoyl Ethanolamide; 1-Arachidonoylglycerophosphoinositol; 1-Palmitoylglycerophosphoinositol; 1-Stearoylglycerophosphoinositol; 2-Linoleoylglycerophosphocholine; 2-Oleoylglycerophosphocholine; 2-Palmitoylglycerophosphocholine; 2-Stearoylglycerophosphocholine; 1-Arachidonoyl-Glycero-3-Phosphocholine; 1-Docosahexaenoylglycerophosphocholine; 1-Eicosadienoylglycerophosphocholine (Delta 11,14); 1-Eicosatrienoylglycerophosphocholine (Delta 11, 14, 17); 1-Heptadecanoylglycerophosphocholine; 1-Linoleoylglycerophosphocholine (Delta 9,12); 1-Myristoylglycerophosphocholine; 1-Pentadecanoylglycerophosphocholine, Sn1-Lpc (15:0); 1-Octadeca-Trienoylglycerophosphocholine, Sn1-Lpc (18:3, Delta 9, 12, 15); 1-Octadeca-Trienoylglycerophosphocholine, Sn1-Lpc (18:3, Delta 6, 9, 12); 1-Nonadecanoylglycerophosphocholine, Sn1-Lpc (19:0); 1-Eicosenoylglycerophosphocholine (Delta 11) ,Sn1-Lpc (20:1); 1-Dihomo-Linolenoylglycerophosphocholine (20:3, Delta 8, 11, 14), Lysopc A C20:3; 1-Eicosatetraenoylglycerophosphocholine (Delta 8, 11, 14, 17), Sn1-Lpc (20:4); 1-Eicosapentenoylglycerophosphocholine (Delta 5, 8, 11, 14, 17), Sn1-Lpc (20:5); 1-Docosatetraenoylglycerophosphocholine (Delta 7, 10, 13, 16), Sn1-Lpc (22:4); 1-Docosapentenoylglycerophosphocholine (Delta 7, 10, 13, 16, 19), Sn1-Lpc (22:5)-W3; 1-Docosapentenoylglycerophosphocholine (Delta 4, 7, 10, 13, 16), Sn1-Lpc (22:5)-W6; 1-Docosahexenoylglycerophosphocholine (Delta 4, 7, 10, 13, 16, 19), Sn1-Lpc (22:6); 1-Lignocericylglycerophosphocholine (24:0), Lysopc A C24; Lysopc A C26:1 (Delta 5); Lysopc A C28:0; Lysopc A C28:1 (Delta 5); 1-Oleoylglycerophosphocholine (Delta 9); 1-Palmitoylglycerophosphocholine; 1-Palmitoleoylglycerophosphocholine (Delta 9); 1-Stearoylglycerophosphocholine; 1-Didecanoylglycerophosphoethanolamine (C12:0 Pe); 1-Tridecanoylglycerophosphoethanolamine (C13:0 Pe); 1-Myristoylglycerophosphoethanolamine (C14:0 Pe); 1-Pentadecanoylglycerophosphoethanolamine (C15:0 Pe); 1-Hexadecenoylglycerophosphoethanolamine (C16:1 Pe, Delta 9); 1-Heptadecanoylglycerophosphoethanolamine (C17:0 Pe); 1-Eicosatrienoylglycerophosphoethanolamine (Delta 11, 14, 17), Lpe (20:3); 1-Docosatetraenoyglycerophosphoethanolamine (22:4, Delta 7, 10, 13, 16); 1-Docosahexenoylglyceroethanolamine (Delta 4, 7, 10, 13, 16, 19), Lpe (22:6); 2-Linoleoylglycerophosphoethanolamine; 1-Arachidonoyl-Sn-Glycero-3-Phosphoethanolamine; 1-Dihomo-Linolenoylglycerophosphoethanolamine (20:3, Delta 8, 11, 14); 1-Linoleoylglycerophosphoethanolamine (Delta 9,12); Pentadecanoyl Thanolamide (C15:0); 1-Oleoylglycerophosphoethanolamine (Delta 9); 1-Palmitoylglycerophosphoethanolamine; 1-Stearoylglycerophosphoethanolamine; Palmitoylethanolamide; L Saccharopine C11H19N2O6; Sebacicacid; Sm (D18:0/24:1), Sphingomyelin; Sm (D18:1/14:0), Sphingomyelin; Sm (D18:1/15:0), Sphingomyelin; Sm (D18:1/16:0), Sphingomyelin; Sm (D18:1/16:1), Sphingomyelin; Sm (D18:1/17:0), Sphingomyelin; Sm (D18:1/18:0), Sphingomyelin; Sm (D18:1/18:1), Sphingomyelin; Sm (D18:1/20:0), Sphingomyelin; Sm (D18:1/20:1), Sphingomyelin; Sm (D18:1/21:0), Sphingomyelin; Sm (D18:1/22:0), Sphingomyelin; Sm (D18:1/22:1), Sphingomyelin; Sm (D18:1/23:0), Sphingomyelin; Sm (D18:0/24:0), Sphingomyelin; Sm (D18:0/25:0), Sphingomyelin; Stearoyl Ethanolamide; Suberic acid; C14:0-Ethanolamide, Tetradecanoyl Ethanolamide; L-Threonate; N6,N6,N6-Trimethyl-L-lysine.
Boundary reactions, d, closed by default: Tridecanoyl Thanolamide (C13:0); Tetradecanoyl carnitine; Thromboxane B2 cytosol; Urocanate C6H5N2O2; W-hydroxyl arachidonic acid; 1-Vaccenoyl-Cholesterol, Cholesterol-Ester (18:1, Delta 11); 1-Linoleoyl-Cholesterol, Cholesterol-Ester (18:2, Delta 9, 12); 1-Gamma-Linolenoyl-Cholesterol, Cholesterol-Ester (18:3, Delta 6, 9, 12); Cholesteryl Arachidonate, Cholesterol-Ester (20:4, Delta 5,8,11,14); 1-Timnodnoyl-Cholesterol, Cholesterol-Ester (20:5, Delta 5,8,11,14,17); Cholesteryl Docosahexanoate, Cholesterol-Ester (22:6, Delta 4,7,10,13,16,19); Acetyl Isoleucine (Chemspider Id: 9964364); N-Acetylleucine; Acetylhomoserine; Phenylacetylglycine; Estriol c; 3-(3-hydroxy-phenyl)propionate; 3-Methoxytyramine; 5-Amino-4-oxopentanoate; D-Arabitol; N-Acetyl-L-glutamate; Allantoin; glyc_R; Glycerol 2-phosphate; Glycolate C2H3O3; L-Cysteate; Oxaloacetate; Phenylacetic acid; Phenyllactate; O-Phospho-L-serine; N-Benzoylglycine; Phenylacetylglycine; Benzoate; P-Cresol; P-Cresol Sulfate; L-Normetanephrine; Metanephrine; 16alpha-Hydroxyestrone; All-trans-Retinal; Maltotetraose; 1 Methylnicotinamide; L-Prolinylglycine; 6,7-Dihydrobiopterin; Tetrahydrobiopterin; ADPribose; Homovanillate; Sphingomyelin (homo sapiens); Hexanoate (n-C6:0); L-Homocystine; Core4 g; Core5 g; Core7 g; Core8 g; DsT antigen g; F1alpha; D Galactosamine C6H13NO5; GlcNAc-alpha-1,4-Core 1; GlcNAc-alpha-1,4-Core 2; Menaquinone-10; Menaquinone-11; Menaquinone-9; De-Fuc form of PA6 (w/o peptide linkage); STn antigen g; N-Acetyl-D-galactosamine; N-Acetylneuraminate; Phosphocreatine; Cis-aconitate(3-); (1Z)-prop-1-ene-1,2,3-tricarboxylat; Phosphatidic acid (homo sapiens); O-methylhippurate; Phosphorylase-limit dextrin (glycogenin-1,6{4[1,4-Glc], 4[1,4-Glc]}); 3alpha,7alpha-Dihydroxy-5beta-cholestanate; 3alpha,7alpha,12alpha-Trihydroxy-5beta-cholestanoate; 3alpha,7alpha,26-Trihydroxy-5beta-cholestane; 7alpha-Hydroxycholest-4-en-3-one; 7alpha,12alpha-Dihydroxycholest-4-en-3-one; 7-Ketolithocholate; D-Gluconate; Acetoacetate; 2-Oxoglutarate; CO2; Deoxyinosine; Deoxyuridine; Fumarate; Glycine betaine; Glycylleucine; Glycylphenylalanine; Glycylproline; Inosine; L-Lactate; L-Malate; Diphosphate; Succinate; Urea CH4N2O; Uridine; Indole 3 acetate C10H8NO2; Ammonium; Deoxyribose; Ethanolamine; Galactitol; D-Glucarate; D-Glucuronate; Maltohexaose; Maltotriose; D-Mannose; 3-4-Dihydroxyphenylacetate; Propionate (n-C3:0); L-Arabinose; D-Glucosamine; Pyruvate; Trehalose; Acetaldehyde; 4-Aminobutanoate; Taurine C2H7NO3S; Phenylpyruvate; Tyramine; 2-Hydroxyphenylacetate; 3-Methoxy-4-hydroxymandelate; Glyoxylate; 2-methylbutyrylglycine; 3-methylcrotonoylglycine; Isovalerylglycine; N-Acetyl-Tyrosine; Succinylacetone; Vanil-Lactate; N-Acetylvanilalanine; 2-Hydroxy-3-Methyl-Valerate; 2-Hydroxy-Isovalerate; 2-Methyl-3-Hydroxy-Butyrate; 2-Methyl-3-Hydroxy-Valerate; 3-Hydroxy-3-Methyl-Glutarate; 3-Methyl-Glutaconate; 3-Methyl-Glutarate; Propionyl-Glycine; Mevalonate-Lactone; Tiglyl Glycine; 3-Hydroxy-Glutarate; Glutaconate; 3-Hydroxyisovaleric Acid; 3-Hydroxy-Adipate; 3-Hydroxy-Sebacic Acid; 3-Hydoxy-Suberic Acid; 5-Hydroxyhexanoic Acid; 7-Hydroxy-Octanoate; Ethylmalonic Acid; Hexanoyl-Glycine; Methyl-Succinate; Suberyl-Glycine; 4-Hydroxy-Butyrate; 7Z,10Z-Hexadecadienoic Acid; (Z,Z,Z)-7,10,13-Hexadecatrienoic Acid.
Boundary reactions, d, closed by default: Trans-Delta-2-Heptadecanoic Acid; Trans,Cis,Cis-2,11,14-Eicosatrienoic Acid; 5,8,11,14,17-Eicosapentenoic Acid; Isobutyrylglycine; N-acetyl-L-cysteine; Agmatine; Trans 4 Hydroxycinnamate C9H7O3; Succinic semialdehyde; Ecgonine methyl ester; 12 hydroxy arachidonic acid; 18 hydroxy arachidonic acid; Squalene C30H50; D-Ornithine; 2-Oxoarginine; Androst-4-ene-3,17-dione; Dehydroepiandrosterone; 16alpha-hydroxydehydroepiandrosterone; 5alpha-androstane-3,17-dione; 5alpha-androstane-3alpha,17beta-diol; Estrone cytosol; 2-Hydroxyestrone; 2-Hydroxyestradiol-17beta; 2-Methoxyestrone; 2-Methoxyestradiol-17beta; 11docrtsl c; 11-Deoxycorticosterone; Prgnlone c; Cholesterol-ester-palm; Pregnenolone sulfate; 24-Hydroxycholesterol; 27-Hydroxycholesterol; 25-Hydroxycholesterol; Desmosterol; 3beta-cholesta-5,24-dien-3-ol; Cholesterol sulfate; 3-Iodo-L-tyrosine; 3,5-Diiodo-L-tyrosine; 13-cis-retinoate; 9-cis-retinoate; 3,4-Dihydroxymandelate; Formyl-N-acetyl-5-methoxykynurenamine; 5-HEPE; 5-hydroxyeicosapentaenoate; 5,15-DiHETE; 15-deoxy-prostaglandin J2; 11-dehydrothromboxane B2; Homocysteine thiolactone; Gamma-L-Glutamyl-L-cysteine; N8-Acetylspermidine; 5-methoxytryptophol; Melatn c; 6hoxmelatn c; Tryptamine cytosol; Picolinic acid; pyridine-2-carboxylic acid; N-methylsalsolinol; (-)-Salsolinol; Uroporphyrin I; Coproporphyrin Iii; N-Methylhistamine; Porphobilinogen; 1 3 Diaminopropane C3H12N2; Methylamine; 12ppd_R; S-Adenosylmethioninamine; L-Xylulose; D-Xylulose; Malonic dialdehyde; Sphingosine cytosol; Trans-Hexadec-2-enoyl carnitine; Imidazole-4-acetate; 5-hydroxytryptophol; 5,10-Methylenetetrahydrofolate; Protoporphyrin; Aminoacetone; 7,8-Dihydrobiopterin; Sphinganine C18H40NO2; N1-Acetylspermidine; 1-alpha,25-Dihydroxyvitamin D3; Pristanic acid; 12,13-hydroxyoctadec-9(Z)-enoate; 9,10-hydroxyoctadec-12(Z)-enoate; D-Fructose 1,6-bisphosphate; Cocaine; 5-Amino-2-oxopentanoate; D-Arginine; Intermediate Density Lipoprotein; Low Density Lipoprotein; High Density Lipoprotein; ApoB100; ApoC1; ApoC2; ApoC3; ApoE; Dopamine 4-O-Sulphate; Dopamine-4-O-Glucuronide; Dopamine-3-O-Glucuronide; 4-S-Glutathionyl-5,6-Dihydroxyindoline; 5-S-Cysteinyldopamine; 5-S-glutathionyl-dopamine; 6,7-dihydroxy-1,2,3,4-tetrahydroisoquinoline; 1,2-dehydrosalsolinol; GD3 (homo sapiens); Glucocerebroside (homo sapiens); Ganglioside GM3 (homo sapiens); CMP-N-acetylneuraminate; GD2 (homo sapiens); GD1a (homo sapiens); 12-Dehydrocholic acid; 12-Oxodeoxycholic acid; 12oxo-3alpha,7alpha-Dihydroxy-5beta-cholan-24-oic acid; 3-Dehydrochenodeoxychollyc acid; 7oxo-3alpha-hydroxy-5beta-cholan-24-oic acid; 3-Dehydrocholic acid; 3oxo-7alpha,12alpha-Dihydroxy-5beta-cholan-24-oic acid; 3-dehydro-Deoxycholate; 3-dehydro-Lithocholate; 7-Dehydrochenodeoxycholic acid; 7oxo-3alpha-hydroxy-5beta-cholan-24-oic acid; 7-Dehydrocholic acid; 7-Oxodeoxycholic acid; 7oxo-3alpha,12alpha-Dihydroxy-5beta-cholan-24-oic acid; Cholic acid-24glucuronide, CA-24G; Cholic acid 3-sulfate; Chenodeoxycholic acid-24glucuronide, CDCA-24G; Chenodeoxycholic acid-3glucuronide, CDCA-3G; Coprostanol; Deoxycholic acid-24glucuronide, CDA-24G; Deoxycholic acid-3glucuronide, CDA-3G; Deoxycholic acid 3-sulfate; Glycocholic acid 3-sulfate; Glycochenodeoxycholic acid 3-sulfate; Glycodeoxycholic acid 3-sulfate; Glycoursodeoxycholic acid 3-sulfate; Hyocholic acid-24glucuronide, HCA-24G; Hyocholic acid-6glucuronide, HCA-6G; Hyocholic acid; gamma-Muricholate; Isochenodeoxycholic acid; 3beta,7alpha-Dihydroxy-5beta-cholanic acid; Isochenodeoxycholic acid; 3beta,7alpha,12alpha-Trihydroxy-5beta-cholanic acid; Lithocholic acid-24glucuronide, CDCA-24G; Lithocholic acid-3glucuronide, CDCA-3G; Lithocholic acid 3-sulfate; Taurocholic acid 3-sulfate; Taurochenodeoxycholic acid 3-sulfate; Taurodeoxycholic acid 3-sulfate; Taurohyocholic acid; N-(3alpha,6alpha,7alpha-Trihydroxy-5beta-cholan-24-oyl)taurine; Tauroursodeoxycholic acid 3-sulfate; Ursocholic acid; 3alpha,7beta,12alpha-Trihydroxy-5beta-cholan-24-oic acid; 3alpha,7beta,12alpha-Trihydroxy-5beta-cholanic acid; 7beta-Hydroxyisocholic acid; 7-Epicholic acid; Ursodeoxycholic acid 3-sulfate; Caproic Acid; 1-alpha,25-Dihydroxyvitamin D2; 2-Arachidonoylglycerol; 5-L-Gamma-Glutamyl Amino Acid; D-Glucose 1,6-Bisphosphate; Glycodeoxycholic Acid; Dolichol, human liver homolog.
Boundary reactions, cytosol, both ways: Fatty acid 11-cis-retinol; 25-Hydroxyvitamin D2; Fatty acid 9-cis-retinol; Alpha-Tocopherol; Biotin; Cervonyl coenzyme A; Choline; Coenzyme A; 13-Docosenoyl Coenzyme A; Flavin adenine dinucleotide oxidized; Iron (Fe3+); Glycogen, structure 2 (glycogenin-1,6-{7[1,4-Glc], 4[1,4-Glc]}); Hexadecanoate (n-C16:0); Linoleic acid (all cis C18:2) n-6; Linoleic coenzyme A; Alpha-Linolenoyl-CoA; Gamma-linolenoyl-CoA; Nicotinamide adenine dinucleotide; Nicotinamide adenine dinucleotide phosphate; Octadecenoyl-CoA (n-C18:1CoA); phyQ; Palmitoyl-CoA (n-C16:0CoA); Pyridoxamine; Pyridoxal; Pyridoxine; Fatty acid retinol; All-trans-Retinol; Stearoyl-CoA (n-C18:0CoA); Triacylglycerol (homo sapiens); 5,6,7,8-Tetrahydrofolate; Thiamine diphosphate; Thiamin triphosphate C12H16N4O10P3S; Timnodonic acid C20:5, n-3; Timnodonyl coenzyme A; Calciol; (+)-Vitamin D3.
Boundary reactions, d, both ways: 3,4-Dihydroxyphenylethanol.
Boundary reactions, peroxisome, leaves the system: Sodium.

Genes: ACER1, ACER3, ACER2

Subsystem: Exchange/demand reaction